dTDP-N-acetylthomosamine biosynthesis in Escherichia coli O157:H7 str. Sakai
Subsystem of Escherichia_coli_O157:H7_str._Sakai_Metacyc (JunGeng/Microbiota-D3), a genome-scale metabolic model of Escherichia coli O157:H7 str. Sakai. It holds 4 reactions and 4 genes.

1. glucose-1-phosphate thymidylyltransferase;dTDP-glucose pyrophosphorylase, EC 2.7.7.24
   alpha-D-glucopyranose 1-phosphate + H+ + dTTP -> dTDP-alpha-D-glucose + diphosphate  (system)
   Genes: rffH

2. dTDP-glucose 4,6-dehydratase;dTDP-D-glucose 4,6-dehydratase;dTDP-glucose-4,6-dehydratase, EC 4.2.1.46
   dTDP-alpha-D-glucose -> dTDP-4-dehydro-6-deoxy-alpha-D-glucopyranose + H2O  (system)
   Genes: rfbB

3. dTDP-4-dehydro-6-deoxy-D-glucose transaminase, EC 2.6.1.59
   2-oxoglutarate + dTDP-4-amino-4,6-dideoxy-alpha-D-galactose <-> dTDP-4-dehydro-6-deoxy-alpha-D-glucopyranose + L-glutamate  (system)
   Genes: wecE

4. dTDP-4-amino-4,6-dideoxy-D-galactose acyltransferase, EC 2.3.1.210
   acetyl-CoA + dTDP-4-amino-4,6-dideoxy-alpha-D-galactose -> CoA + H+ + dTDP-4-acetamido-4,6-dideoxy-alpha-D-galactose  (system)
   Genes: wecD
   Evidence: PMID 16855251